Generated by homology with MetaCyc database (JunGeng/Microbiota-D3): octanoyl-[acyl-carrier protein] biosynthesis (mitochondria, yeast)
Organism: Bifidobacterium catenulatum DSM 16992 = JCM 1194 = LMG 11043
3 reactions and 2 genes.

reaction | equation | compartment | EC | gene rule | PMID
RXN-9516: butyryl-[acp]:malonyl-[acyl-carrier protein] C-acyltransferase (decarboxylating);3-oxo-hexanoyl-[acp] synthase;3-oxoacyl-[acyl-carrier-protein] synthase;beta-ketohexanoyl-[acp] synthase | Butyryl-ACP + Malonyl-acyl-carrierprotein- + H+ → 3-Oxohexanoyl-[acp] + Acyl carrier protein + CO2 | system | 2.3.1.179, 2.3.1.41 | WP_003836108.1 | -
RXN-9514: acetoacetyl-[acp] reductase;acetoacyl-[acp] reductase;acetoacetyl-[acyl-carrier-protein]:NADPH+ oxidoreductase;acetoacetyl-[acyl-carrier protein] reductase;3-oxoacyl-[acyl-carrier-protein] reductase | Acetoacetyl-ACP + NADPH + H+ → Beta-3-hydroxybutyryl-ACPs + NADP+ | system | 2.3.1.86, 2.3.1.85, 1.1.1.100 | BBCT_RS05320 or WP_003836108.1 | -
4.2.1.58-RXN: 3-hydroxyacyl-ACP dehydratase, mitochondrial;(3R)-3-hydroxybutanoyl-[acyl-carrier-protein] dehydrase;(R)-3-hydroxybutanoyl-[acyl-carrier protein] hydro-lyase;(R)-3-hydroxybutanoyl-[acp] dehydratase;(3R)-3-hydroxybutanoyl-[acyl-carrier protein] dehydratase | Beta-3-hydroxybutyryl-ACPs → Crotonyl-ACPs + H2O | system | 2.3.1.86, 2.3.1.85, 4.2.1.59 | WP_003836108.1 | -